AGORA2 Streptococcus pneumoniae P1031: Terpenoid backbone biosynthesis
Organism: Streptococcus pneumoniae P1031
9 reactions and 1 gene.

1. 1-deoxy-D-xylulose 5-phosphate synthase, EC 4.1.3.37
   Glyceraldehyde 3-phosphate + proton + Pyruvate => Carbon dioxide + 1-deoxy-D-xylulose 5-phosphate  (cytosol)
   MetaNetX MNXR55306

2. 1-deoxy-D-xylulose reductoisomerase, EC 1.1.1.267
   1-deoxy-D-xylulose 5-phosphate + proton + Nicotinamide adenine dinucleotide phosphate - reduced => 2-C-methyl-D-erythritol 4-phosphate + Nicotinamide adenine dinucleotide phosphate  (cytosol)

3. 2-C-methyl-D-erythritol 4-phosphate cytidylyltransferase, EC 2.7.7.60
   2-C-methyl-D-erythritol 4-phosphate + CTP + proton => 4-(cytidine 5-diphospho)-2-C-methyl-D-erythritol + Diphosphate  (cytosol)
   Genes: SPP_RS06470
   MetaNetX MNXR69431

4. 4-(cytidine 5-diphospho)-2-C-methyl-D-erythritol kinase, EC 2.7.1.148
   4-(cytidine 5-diphospho)-2-C-methyl-D-erythritol + ATP => 2-phospho-4-(cytidine 5-diphospho)-2-C-methyl-D-erythritol + ADP + proton  (cytosol)
   MetaNetX MNXR1102

5. 2-C-methyl-D-erythritol 2,4-cyclodiphosphate synthase, EC 4.6.1.12
   2-phospho-4-(cytidine 5-diphospho)-2-C-methyl-D-erythritol => 2-C-methyl-D-erythritol 2,4-cyclodiphosphate + CMP  (cytosol)
   MetaNetX MNXR3474

6. 2C-methyl-D-erythritol 2,4 cyclodiphosphate dehydratase, EC 1.17.7.1
   2-C-methyl-D-erythritol 2,4-cyclodiphosphate + Nicotinamide adenine dinucleotide - reduced => 1-hydroxy-2-methyl-2-(E)-butenyl 4-diphosphate + Water + Nicotinamide adenine dinucleotide  (cytosol)
   MetaNetX MNXR55700

7. 1-hydroxy-2-methyl-2-(E)-butenyl 4-diphosphate reductase (dmpp), EC 1.17.1.2
   1-hydroxy-2-methyl-2-(E)-butenyl 4-diphosphate + proton + Nicotinamide adenine dinucleotide - reduced => Dimethylallyl diphosphate + Water + Nicotinamide adenine dinucleotide  (cytosol)
   MetaNetX MNXR68731

8. prenyl transferase, EC 2.5.1.30
   Farnesyl diphosphate + 4 Isopentenyl diphosphate => all-trans-Heptaprenyl diphosphate + 4 Diphosphate  (cytosol)

9. all-trans-Heptaprenyltransferase, EC 2.5.1.90
   all-trans-Heptaprenyl diphosphate + Isopentenyl diphosphate => all-trans-Octaprenyl diphosphate + Diphosphate  (cytosol)
   MetaNetX MNXR74518